One subsystem of Lactobacillus rhamnosus strain Lrh11 (Tjmoutinho/Lactobacillus), a genome-scale metabolic model of Lacticaseibacillus rhamnosus: 4 reactions and 3 genes.
The model file names no subsystems; reactions are grouped by the subsystem or pathway that their identifiers have in BiGG, VMH, KEGG or MetaCyc, so a group may be only a fragment of its pathway.

1. Palmitoyl-CoA:retinol O-acyltransferase, EC 2.3.1.76
   Palmitoyl-CoA + Retinol ⇌ CoA + Retinol palmitate  (cytosol)
   Genes: 47715_._148_._peg_._621

2. Acyl-CoA:retinol O-acyltransferase, EC 2.3.1.76
   Retinol + Acyl-CoA ⇌ CoA + H+ + Retinyl ester  (cytosol)
   Genes: 47715_._148_._peg_._621

3. Retinol:NAD+ oxidoreductase, EC 1.1.1.1, 1.1.1.105
   NAD + Retinol ⇌ NADH + H+ + Retinal  (cytosol)
   Genes: 47715_._148_._peg_._2198 or 47715_._148_._peg_._2414

4. Palmitoyl-CoA:retinol O-acyltransferase, EC 2.3.1.76
   Palmitoyl-CoA + 11-cis-Retinol ⇌ CoA + 11-cis-Retinyl palmitate  (cytosol)
   Genes: 47715_._148_._peg_._621

Subsystem: Retinol metabolism